methylglyoxal degradation III in an organism or community that the file does not name
Subsystem of Rectum.out.p_ctg.gfa.seq.fa.len.circular.fa.192 (ParkinsonLab/ChickenGIT_modeling), a genome-scale metabolic model of an organism or community that the file does not name. It holds 26 reactions and 2 genes.

1. Glycerol:NAD+ oxidoreductase (rxn00763_c0), EC 1.1.1.21, 1.1.1.139
   NAD + Glycerol ⇌ H+ + NADH + D-Glyceraldehyde  (cytosol)
   Genes: Rectum_out_p_ctg_gfa_seq_fa_len_circular_151793_152941 or Rectum_out_p_ctg_gfa_seq_fa_len_circular_974917_974099

2. Glycerol:NADP+ oxidoreductase (rxn00765_c0), EC 1.1.1.2
   NADP + Glycerol ⇌ H+ + NADPH + D-Glyceraldehyde  (cytosol)
   Genes: Rectum_out_p_ctg_gfa_seq_fa_len_circular_151793_152941 or Rectum_out_p_ctg_gfa_seq_fa_len_circular_974917_974099

3. Xylitol:NADP+ oxidoreductase (rxn01043_c0), EC 1.1.1.21, 1.1.1.139
   NADP + Xylitol ⇌ H+ + NADPH + Xylose  (cytosol)
   Genes: Rectum_out_p_ctg_gfa_seq_fa_len_circular_974917_974099

4. L-Arabitol:NAD+ 1-oxidoreductase (rxn01290_c0), EC 1.1.1.21, 1.1.1.139
   NAD + L-Lyxitol ⇌ H+ + NADH + L-Arabinose  (cytosol)
   Genes: Rectum_out_p_ctg_gfa_seq_fa_len_circular_974917_974099

5. L-Arabitol:NADP+ 1-oxidoreductase (rxn01291_c0), EC 1.1.1.21, 1.1.1.139
   NADP + L-Lyxitol ⇌ H+ + NADPH + L-Arabinose  (cytosol)
   Genes: Rectum_out_p_ctg_gfa_seq_fa_len_circular_974917_974099

6. D-Glucitol:NADP+ 1-oxidoreductase (rxn01310_c0), EC 1.1.1.21, 1.1.1.139
   NADP + Sorbitol ⇌ H+ + NADPH + D-Glucose  (cytosol)
   Genes: Rectum_out_p_ctg_gfa_seq_fa_len_circular_974917_974099

7. Propane-1,2-diol:NAD+ 1-oxidoreductase (rxn01879_c0), EC 1.1.1.21, 1.1.1.139
   NADP + 1,2-Propanediol ⇌ H+ + NADPH + Lactaldehyde  (cytosol)
   Genes: Rectum_out_p_ctg_gfa_seq_fa_len_circular_974917_974099

8. Lactaldehyde:NAD+ 1-oxidoreductase (rxn01835_c0), EC 1.1.1.21, 1.1.1.139
   NAD + Lactaldehyde ⇌ H+ + 2-Oxopropanal + NADH  (cytosol)
   Genes: Rectum_out_p_ctg_gfa_seq_fa_len_circular_974917_974099

9. (R)-Lactaldehyde:NAD+ oxidoreductase (rxn01831_c0), EC 1.1.1.21, 1.1.1.139
   NAD + D-Lactaldehyde ⇌ H+ + 2-Oxopropanal + NADH  (cytosol)
   Genes: Rectum_out_p_ctg_gfa_seq_fa_len_circular_974917_974099

10. Lactaldehyde:NAD+ 1-oxidoreductase (rxn15341_c0), EC 1.1.1.21, 1.1.1.139
   NAD + L-Lactaldehyde ⇌ H+ + 2-Oxopropanal + NADH  (cytosol)
   Genes: Rectum_out_p_ctg_gfa_seq_fa_len_circular_974917_974099

11. Alditol:NAD+ 1-oxidoreductase (rxn06252_c0), EC 1.1.1.21, 1.1.1.139
   NAD + Alditol ⇌ H+ + NADH + Aldose  (cytosol)
   Genes: Rectum_out_p_ctg_gfa_seq_fa_len_circular_974917_974099

12. Alditol:NADP+ 1-oxidoreductase (rxn06253_c0), EC 1.1.1.21, 1.1.1.139
   NADP + Alditol ⇌ H+ + NADPH + Aldose  (cytosol)
   Genes: Rectum_out_p_ctg_gfa_seq_fa_len_circular_974917_974099

13. galactitol:NAD+ 1-oxidoreductase (rxn11551_c0), EC 1.1.1.21, 1.1.1.139
   H+ + NADH + Galactose ⇌ NAD + Dulcose  (cytosol)
   Genes: Rectum_out_p_ctg_gfa_seq_fa_len_circular_974917_974099

14. galactitol:NADP+ 1-oxidoreductase (rxn11552_c0), EC 1.1.1.21, 1.1.1.139
   H+ + NADPH + Galactose ⇌ NADP + Dulcose  (cytosol)
   Genes: Rectum_out_p_ctg_gfa_seq_fa_len_circular_974917_974099

15. galactitol:NAD+ 1-oxidoreductase (rxn15122_c0), EC 1.1.1.21, 1.1.1.139
   H+ + NADH + beta D-Galactose ⇌ NAD + Dulcose  (cytosol)
   Genes: Rectum_out_p_ctg_gfa_seq_fa_len_circular_974917_974099

16. galactitol:NAD+ 1-oxidoreductase (rxn15123_c0), EC 1.1.1.21, 1.1.1.139
   H+ + NADH + alpha-D-Galactose ⇌ NAD + Dulcose  (cytosol)
   Genes: Rectum_out_p_ctg_gfa_seq_fa_len_circular_974917_974099

17. galactitol:NADP+ 1-oxidoreductase (rxn15126_c0), EC 1.1.1.21, 1.1.1.139
   H+ + NADPH + beta D-Galactose ⇌ NADP + Dulcose  (cytosol)
   Genes: Rectum_out_p_ctg_gfa_seq_fa_len_circular_974917_974099

18. galactitol:NADP+ 1-oxidoreductase (rxn15127_c0), EC 1.1.1.21, 1.1.1.139
   H+ + NADPH + alpha-D-Galactose ⇌ NADP + Dulcose  (cytosol)
   Genes: Rectum_out_p_ctg_gfa_seq_fa_len_circular_974917_974099

19. xylitol:NADP+ oxidoreductase (rxn15189_c0), EC 1.1.1.21, 1.1.1.139
   NADP + Xylitol ⇌ H+ + NADPH + alpha-D-Xylose  (cytosol)
   Genes: Rectum_out_p_ctg_gfa_seq_fa_len_circular_974917_974099

20. xylitol:NADP+ oxidoreductase (rxn15190_c0), EC 1.1.1.21, 1.1.1.139
   NADP + Xylitol ⇌ H+ + NADPH + beta-D-Xylose  (cytosol)
   Genes: Rectum_out_p_ctg_gfa_seq_fa_len_circular_974917_974099

21. L-Arabitol:NAD+ 1-oxidoreductase (rxn15238_c0), EC 1.1.1.21, 1.1.1.139
   NAD + L-Lyxitol ⇌ H+ + NADH + beta-L-Arabinose  (cytosol)
   Genes: Rectum_out_p_ctg_gfa_seq_fa_len_circular_974917_974099

22. L-Arabitol:NADP+ 1-oxidoreductase (rxn15240_c0), EC 1.1.1.21, 1.1.1.139
   NADP + L-Lyxitol ⇌ H+ + NADPH + beta-L-Arabinose  (cytosol)
   Genes: Rectum_out_p_ctg_gfa_seq_fa_len_circular_974917_974099

23. L-Arabitol:NAD+ 1-oxidoreductase (rxn15239_c0), EC 1.1.1.21, 1.1.1.139
   NAD + L-Lyxitol ⇌ H+ + NADH + alpha-L-Arabinose  (cytosol)
   Genes: Rectum_out_p_ctg_gfa_seq_fa_len_circular_974917_974099

24. L-Arabitol:NADP+ 1-oxidoreductase (rxn15241_c0), EC 1.1.1.21, 1.1.1.139
   NADP + L-Lyxitol ⇌ H+ + NADPH + alpha-L-Arabinose  (cytosol)
   Genes: Rectum_out_p_ctg_gfa_seq_fa_len_circular_974917_974099

25. Propane-1,2-diol:NAD+ 1-oxidoreductase (rxn15345_c0), EC 1.1.1.21, 1.1.1.139
   NADP + (2S)-propane-1,2-diol ⇌ H+ + NADPH + L-Lactaldehyde  (cytosol)
   Genes: Rectum_out_p_ctg_gfa_seq_fa_len_circular_974917_974099

26. Propane-1,2-diol:NAD+ 1-oxidoreductase (rxn15346_c0), EC 1.1.1.21, 1.1.1.139
   NADP + (R)-1,2-Propanediol ⇌ H+ + NADPH + D-Lactaldehyde  (cytosol)
   Genes: Rectum_out_p_ctg_gfa_seq_fa_len_circular_974917_974099